Pathway: Sulfur relay system - Bradyrhizobium sp. BF49
KEGG pathway brad04122
Organism: Bradyrhizobium sp. BF49 (Prokaryotes > Bacteria > Alphaproteobacteria > Bradyrhizobium)
Derived from the reference map by orthology, which does not show that the pathway is active here.
Class: Genetic Information Processing > Folding, sorting and degradation

Interactions and regulation (reference wiring, genes placed by orthology)
BF49_0721 [iscS] activates BF49_2230 [TST]/BF49_4955 [TST]/BF49_5911 [TST].
BF49_0721 [iscS] activates BF49_2628 [tusA].
BF49_3009 [moaD] binds BF49_0072 [moeB].
BF49_3009 [moaD] activates BF49_3010 [MOCS2B].
BF49_0721 [iscS] activates BF49_0072 [moeB].

Genes
BF49_0721: Cysteine desulfurase EC 2817 [K04487; EC 2.8.1.7]
BF49_2230: Thiosulfate sulfurtransferase rhodanese EC 2811 [K01011; EC 2.8.1.1, 2.8.1.2]
BF49_4955: Thiosulfate sulfurtransferase rhodanese EC 2811 [K01011; EC 2.8.1.1, 2.8.1.2]
BF49_5911: Thiosulfate sulfurtransferase rhodanese EC 2811 [K01011; EC 2.8.1.1, 2.8.1.2]
BF49_2628: SirAlike [K04085; EC 2.8.1.-]
BF49_4509: tRNAspecific 2thiouridylase MnmA [K00566; EC 2.8.1.13]
BF49_3010: Molybdenum cofactor biosynthesis protein MoaE [K03635; EC 2.8.1.12]
BF49_1292: Molybdenum cofactor biosynthesis protein MoaA [K03639; EC 4.1.99.22]
BF49_3009: Molybdenum cofactor biosynthesis protein MoaD [K03636]
BF49_0072: Molybdopterin biosynthesis protein MoeB [K21029; EC 2.7.7.80]
BF49_6735: Molybdenum cofactor biosynthesis protein MoaC [K03637; EC 4.6.1.17]
BF49_2279: Molybdenum cofactor biosynthesis protein MoaB [K03638; EC 2.7.7.75]
BF49_4994: Sulfur carrier protein ThiS [K03154]
